nitrate reduction V (assimilatory) in Lachnobacterium bovis NK4B19
Subsystem of Lachnobacterium_bovis_NK4B19_[LacbovNK4B19_FD]-draft (thh32/MiMiC2), a genome-scale metabolic model of Lachnobacterium bovis NK4B19. It holds 3 reactions and 1 gene.

1. L-Glutamate:ammonia ligase (ADP-forming), EC 6.3.1.2
   ATP + L-Glutamate + NH3 → Phosphate + H+ + ADP + L-Glutamine  (cytosol)
   Genes: scaffold00014_12267_13562
   KEGG R00253; MetaNetX MNXR100024

2. glutamine synthetase, putative, EC 6.3.1.2
   ATP + NH3 + Undecaprenyl-diphospho-N-acetylmuramoyl-(N-acetylglucosamine)-L-alanyl-D-glutamyl-L-lysyl-D-alanyl-D-alanine → Phosphate + H+ + ADP + Undecaprenyl-diphospho-N-acetylmuramoyl-(N-acetylglucosamine)-L-alanyl-D-glutaminyl-L-lysyl-D-alanyl-D-alanine  (cytosol)
   Genes: scaffold00014_12267_13562

3. glutamine synthetase, putative, EC 6.3.1.2
   ATP + NH3 + Undecaprenyl-diphospho-N-acetylmuramoyl--N-acetylglucosamine-L-ala-D-glu-meso-2-6-diaminopimeloyl-D-ala-D-ala → Phosphate + H+ + ADP + Undecaprenyl-diphospho-N-acetylmuramoyl-(N-acetylglucosamine)-L-alanyl-D-glutaminyl-meso-2,6-diaminopimeloyl-D-alanyl-D-alanine  (cytosol)
   Genes: scaffold00014_12267_13562